Organism: Rattus norvegicus
Category: Metabolic

Summary
A triglyceride (TG, triacylglycerol, TAG, or triacylglyceride) is an ester derived from glycerol and three fatty acids. Triglycerides are the main constituents of body fat in humans and other animals, as well as vegetable fat. They are also present in the blood to enable the bidirectional transference of adipose fat and blood glucose from the liver, and are a major component of human skin oils (Wikipedia). De novo biosynthesis of triglycerides is also known as the phosphatidic acid pathway, and it is mainly associated with the liver and adipose tissue. All membrane-localized enzymes are coloured dark green in the image. First, dihydroxyacetone phosphate (or glycerone phosphate) from glycolysis is used by the cytosolic enzyme glycerol-3-phosphate dehydrogenase [NAD(+)] to synthesize sn-glycerol 3-phosphate. Second, the mitochondrial outer membrane enzyme glycerol-3-phosphate acyltransferase esterifies an acyl-group to the sn-1 position of sn-glycerol 3-phosphate to form 1-acyl-sn-glycerol 3-phosphate (lysophosphatidic acid or LPA). The next three steps are localized to the endoplasmic reticulum membrane. The enzyme 1-acyl-sn-glycerol-3-phosphate acyltransferase converts LPA into phosphatidic acid (1,2-diacyl-sn-glycerol 3-phosphate) by esterifying an acyl-group to the sn-2 position of the glycerol backbone. Next, magnesium-dependent phosphatidate phosphatase catalyzes the conversion of phosphatidic acid into diacylglycerol. Last, the enzyme diacylglycerol O-acyltransferase synthesizes triacylglycerol from diacylglycerol and a fatty acyl-CoA.

Reactions and transport
1. NADH + Dihydroxyacetone phosphate + Hydrogen Ion => NAD + Glycerol 3-phosphate; enzyme: Glycerol-3-phosphate dehydrogenase [NAD(+)], cytoplasmic (Gpd1l)
2. Eicosapentaenoyl-CoA + Glycerol 3-phosphate => Coenzyme A + LPA(20:5(5Z,8Z,11Z,14Z,17Z)/0:0); enzyme: Glycerol-3-phosphate acyltransferase 2, mitochondrial (Gpat2)
3. Transport: LPA(20:5(5Z,8Z,11Z,14Z,17Z)/0:0) [Mitochondrial Outer Membrane] => LPA(20:5(5Z,8Z,11Z,14Z,17Z)/0:0) [Endoplasmic Reticulum Membrane]
4. Docosadienoyl-CoA + LPA(20:5(5Z,8Z,11Z,14Z,17Z)/0:0) => Coenzyme A + PA(20:5(5Z,8Z,11Z,14Z,17Z)/22:2(13Z,16Z)); enzyme: 1-acylglycerol-3-phosphate O-acyltransferase 1
5. Water + PA(20:5(5Z,8Z,11Z,14Z,17Z)/22:2(13Z,16Z)) => DG(20:5(5Z,8Z,11Z,14Z,17Z)/22:2(13Z,16Z)/0:0) + Phosphate; enzyme: Lipin 2
6. DG(20:5(5Z,8Z,11Z,14Z,17Z)/22:2(13Z,16Z)/0:0) + Docosadienoyl-CoA => Coenzyme A + TG(20:5(5Z,8Z,11Z,14Z,17Z)/22:2(13Z,16Z)/22:2(13Z,16Z)); enzyme: Diacylglycerol O-acyltransferase (Dgat1)

Linked pathways
Glycolysis via Dihydroxyacetone phosphate

Proteins
Glycerol-3-phosphate dehydrogenase [NAD(+)] (Gpd1l, D3ZAP9); Glycerol-3-phosphate acyltransferase 2, mitochondrial (Gpat2, D3ZI76); 1-acylglycerol-3-phosphate O-acyltransferase 1; Lipin 2; Diacylglycerol O-acyltransferase 1 (Dgat1, Q9ERM3)

Metabolites
Coenzyme A; DG(20:5(5Z,8Z,11Z,14Z,17Z)/22:2(13Z,16Z)/0:0); Dihydroxyacetone phosphate; Docosadienoyl-CoA; Eicosapentaenoyl-CoA; Glycerol 3-phosphate; Hydrogen Ion; LPA(20:5(5Z,8Z,11Z,14Z,17Z)/0:0); NAD; NADH; PA(20:5(5Z,8Z,11Z,14Z,17Z)/22:2(13Z,16Z)); Phosphate; TG(20:5(5Z,8Z,11Z,14Z,17Z)/22:2(13Z,16Z)/22:2(13Z,16Z)); Water

Pathway: De Novo Triacylglycerol Biosynthesis TG(20:5(5Z,8Z,11Z,14Z,17Z)/22:2(13Z,16Z)/22:2(13Z,16Z)) (SMP0092232, PW093253)